One subsystem of KBase model GCF_000214665.1, a genome-scale metabolic model of Methylomonas methanica MC09: 19 reactions and 17 genes.
The model file names no subsystems; reactions are grouped by the subsystem or pathway that their identifiers have in BiGG, VMH, KEGG or MetaCyc, so a group may be only a fragment of its pathway.

- ATP + Shikimate <-> ADP + H+ + 3-phosphoshikimate in the cytosol. ATP:shikimate 3-phosphotransferase (EC 2.7.1.71), encoded by METME_RS02095.
- Phosphoenolpyruvate + 3-phosphoshikimate <-> Phosphate + 5-O--1-Carboxyvinyl-3-phosphoshikimate in the cytosol. Phosphoenolpyruvate:3-phosphoshikimate 5-O-(1-carboxyvinyl)-transferase (EC 2.5.1.19), encoded by METME_RS09465.
- 5-O--1-Carboxyvinyl-3-phosphoshikimate -> Phosphate + Chorismate in the cytosol. 5-O-(1-Carboxyvinyl)-3-phosphoshikimate phosphate-lyase (chorismate-forming) (EC 4.2.3.5), encoded by METME_RS13460.
- L-Glutamine + Chorismate -> Pyruvate + L-Glutamate + H+ + Anthranilate in the cytosol. Chorismate pyruvate-lyase (amino-accepting) (EC 4.1.3.27), encoded by METME_RS23010 and METME_RS23015.
- Anthranilate + PRPP -> PPi + H+ + N-5-phosphoribosyl-anthranilate in the cytosol. N-(5-Phospho-D-ribosyl)anthranilate:pyrophosphate phosphoribosyl-transferase (EC 2.4.2.18), encoded by METME_RS22370.
- N-5-phosphoribosyl-anthranilate <-> 1-(2-carboxyphenylamino)-1-deoxyribulose 5-phosphate in the cytosol. N-(5-Phospho-beta-D-ribosyl)anthranilate ketol-isomerase (EC 5.3.1.24), encoded by METME_RS03005.
- H+ + 1-(2-carboxyphenylamino)-1-deoxyribulose 5-phosphate -> H2O + CO2 + Indoleglycerol phosphate in the cytosol. 1-(2-Carboxyphenylamino)-1-deoxy-D-ribulose-5-phosphate carboxy-lyase(cyclizing) (EC 4.1.1.48), encoded by METME_RS22375.
- Indoleglycerol phosphate <-> Glyceraldehyde3-phosphate + indol in the cytosol. (1S,2R)-1-C-(indol-3-yl)glycerol 3-phosphate D-glyceraldehyde-3-phosphate-lyase (EC 4.1.2.8, 4.2.1.20), encoded by METME_RS03015 and METME_RS03010.
- L-Serine + indol -> H2O + L-Tryptophan in the cytosol. L-serine hydro-lyase (adding indole; L-tryptophan-forming) (EC 4.2.1.122, 4.2.1.20), encoded by METME_RS03015 and METME_RS03010.
- NH3 + Chorismate -> H2O + Pyruvate + H+ + Anthranilate in the cytosol. chorismate pyruvate-lyase (amino-accepting; anthranilate-forming) (EC 4.1.3.27), encoded by METME_RS23010 and METME_RS23015.
- Chorismate -> Prephenate in the cytosol. Chorismate pyruvatemutase (EC 5.4.99.5), no gene assigned.
- NAD + Prephenate -> NADH + CO2 + p-hydroxyphenylpyruvate in the cytosol. Prephenate:NAD+ oxidoreductase(decarboxylating) (EC 1.3.1.12), encoded by METME_RS09460.
- NADP + Prephenate -> NADPH + CO2 + p-hydroxyphenylpyruvate in the cytosol. Prephenate:NADP+ oxidoreductase(decarboxylating) (EC 1.3.1.13), encoded by METME_RS09460.
- H+ + Prephenate -> H2O + CO2 + Phenylpyruvate in the cytosol. prephenate hydro-lyase (decarboxylating; phenylpyruvate-forming) (EC 4.2.1.51, 4.2.1.91), encoded by METME_RS09450.
- Oxaloacetate + Pretyrosine <-> L-Aspartate + Prephenate in the cytosol. L-arogenate:2-oxoglutarate aminotransferase (EC 2.6.1.57, 2.6.1.78), encoded by METME_RS09455.
- NADP + Shikimate <-> NADPH + H+ + 3-Dehydroshikimate in the cytosol. Shikimate:NADP+ 3-oxidoreductase (EC 1.1.1.25, 1.1.1.282), encoded by METME_RS20510.
- H2O + Phosphoenolpyruvate + D-Erythrose4-phosphate -> Phosphate + DAHP in the cytosol. Phosphoenolpyruvate:D-erythrose-4-phosphate C-(1-carboxyvinyl)transferase (phosphate hydrolysing, 2-carboxy-2-oxoethyl-forming) (EC 2.5.1.54, 4.1.2.15), encoded by METME_RS02540.
- DAHP -> Phosphate + 5-Dehydroquinate in the cytosol. 2-Dehydro-3-deoxy-D-arabino-heptonate 7-phosphate phosphate-lyase (cyclyzing) (EC 4.2.3.4), encoded by METME_RS02100.
- 5-Dehydroquinate -> H2O + 3-Dehydroshikimate in the cytosol. 3-Dehydroquinate hydro-lyase (EC 4.2.1.10), encoded by METME_RS08770.

Subsystem: Phenylalanine, tyrosine and tryptophan biosynthesis